259.5 (emmamglass/ProbioticsAndWomensHealth): Valine, leucine and isoleucine biosynthesis
Organism: Sphingobacterium thalpophilum
17 reactions and 15 genes.
The model file names no subsystems; reactions are grouped by the subsystem or pathway that their identifiers have in BiGG, VMH, KEGG or MetaCyc, so a group may be only a fragment of its pathway.
Identifiers like stha:NCTC11429_02069 are KEGG genes, often of other species, which seem to stand in for this genome's matching genes.

1. (S)-2-acetolactate pyruvate-lyase (carboxylating), EC 2.2.1.6, 4.1.3.18
   2 Pyruvate + H+ -> CO2 + (2S)-2-hydroxy-2-methyl-3-oxobutanoate  (cytosol)
   Genes: stha:NCTC11429_02069 or stha:NCTC11429_02068

2. (R)-2,3-Dihydroxy-3-methylbutanoate:NADP+ oxidoreductase (isomerizing), EC 1.1.1.86
   NADPH + H+ + (2S)-2-hydroxy-2-methyl-3-oxobutanoate <-> (2R)-2,3-dihydroxy-3-methylbutanoate + NADP  (cytosol)
   Genes: stha:NCTC11429_02066

3. (R)-2,3-Dihydroxy-3-methylbutanoate hydro-lyase, EC 4.2.1.9
   (2R)-2,3-dihydroxy-3-methylbutanoate -> H2O + 3-Methyl-2-oxobutanoate  (cytosol)
   Genes: stha:NCTC11429_00207 or stha:NCTC11429_02070

4. 2-Isopropylmalate Synthase, EC 2.3.3.13, 4.1.3.12
   3-Methyl-2-oxobutanoate + H2O + Acetyl-CoA -> CoA + H+ + 2-Isopropylmalate  (cytosol)
   Genes: csci:HDCHBGLK_03218 or rim:ROI_02210 or stha:NCTC11429_02060 or cbe:Cbei_2175 or stha:NCTC11429_04128 or puf:UFO1_2312

5. Isopropylmalate Isomerase, EC 4.2.1.33
   2-Isopropylmalate <-> H2O + 2-Isopropylmaleate  (cytosol)
   Genes: stha:NCTC11429_02063 or stha:NCTC11429_02065

6. Isopropylmalate Isomerase, EC 4.2.1.33
   3-Isopropylmalate <-> 2-Isopropylmaleate + H2O  (cytosol)
   Genes: stha:NCTC11429_02063 or stha:NCTC11429_02065

7. (S)-2-Acetolactate methylmutase, EC 1.1.1.86, 5.4.99.3
   (2S)-2-hydroxy-2-methyl-3-oxobutanoate <-> 2-Oxo-3-hydroxyisovalerate  (cytosol)
   Genes: stha:NCTC11429_02066

8. (R)-2,3-Dihydroxy-3-methylbutanoate:NADP+ oxidoreductase, EC 1.1.1.86
   NADP + 2,3-Dihydroxy-isovalerate <-> NADPH + H+ + 2-Oxo-3-hydroxyisovalerate  (cytosol)
   Genes: stha:NCTC11429_02066

9. (R)-2-Methylmalate Hydro-Lyase, EC 4.2.1.35
   D-Citramalate <-> H2O + Citraconate  (cytosol)
   Genes: stha:NCTC11429_02063 or stha:NCTC11429_02065

10. 2-methylmaleate hydratase
   Citraconate + H2O <-> D-erythro-3-Methylmalate  (cytosol)
   Genes: stha:NCTC11429_02063 or stha:NCTC11429_02065

11. (2R,3S)-3-methylmalate:NAD+ oxidoreductase, EC 1.1.1.85
   NAD + D-erythro-3-Methylmalate -> NADH + CO2 + 2-Oxobutyrate  (cytosol)
   Genes: stha:NCTC11429_02061

12. Acetolactate Synthase, EC 2.2.1.6
   Pyruvate + H+ + 2-Oxobutyrate <-> CO2 + 2-Aceto-2-hydroxybutanoate  (cytosol)
   Genes: stha:NCTC11429_02069 or stha:NCTC11429_02068

13. (S)-2-Aceto-2-hydroxybutanoate:NADP+ oxidoreductase (isomerizing), EC 1.1.1.86, 5.4.99.3
   2-Aceto-2-hydroxybutanoate <-> (R)-3-Hydroxy-3-methyl-2-oxopentanoate  (cytosol)
   Genes: stha:NCTC11429_02066

14. (R)-2,3-Dihydroxy-3-methylpentanoate:NADP+ oxidoreductase, EC 1.1.1.86
   2,3-Dihydroxy-3-methylvalerate + NADP <-> NADPH + H+ + (R)-3-Hydroxy-3-methyl-2-oxopentanoate  (cytosol)
   Genes: stha:NCTC11429_02066

15. (2R,3S)-3-isopropylmalate:NAD+ oxidoreductase, EC 1.1.1.85
   NAD + 3-Isopropylmalate <-> 2-isopropyl-3-oxosuccinate + NADH + H+  (cytosol)
   Genes: stha:NCTC11429_02061

16. L-Isoleucine:NAD+ oxidoreductase(deaminating), EC 1.4.1.9
   L-Isoleucine + H2O + NAD <-> 3MOP + NADH + NH3 + H+  (cytosol)
   Genes: stha:NCTC11429_04949

17. Dihydroxy-Acid Dehydratase, EC 4.2.1.9
   2,3-Dihydroxy-3-methylvalerate -> H2O + 3MOP  (cytosol)
   Genes: stha:NCTC11429_00207 or stha:NCTC11429_02070

Genes: stha:NCTC11429_02069, stha:NCTC11429_02068, stha:NCTC11429_02063, stha:NCTC11429_02065, csci:HDCHBGLK_03218, rim:ROI_02210, stha:NCTC11429_02060, cbe:Cbei_2175, stha:NCTC11429_04128, puf:UFO1_2312, stha:NCTC11429_02066, stha:NCTC11429_02061, stha:NCTC11429_04949, stha:NCTC11429_00207, stha:NCTC11429_02070